One subsystem of KBase model GCF_000737535.1, a genome-scale metabolic model of Synechococcus sp. KORDI-100: 6 reactions and 4 genes.
The model file names no subsystems; reactions are grouped by the subsystem or pathway that their identifiers have in BiGG, VMH, KEGG or MetaCyc, so a group may be only a fragment of its pathway.

1. pyridoxine 5'-phosphate synthase, EC 2.6.99.2
   1-deoxy-D-xylulose5-phosphate + 3-Amino-2-oxopropyl phosphate -> 2 H2O + Phosphate + H+ + Pyridoxine phosphate  (cytosol)
   Genes: KR100_RS06770

2. Pyridoxine 5-phosphate:oxygen oxidoreductase (deaminating), EC 1.4.3.5
   O2 + Pyridoxine phosphate -> Pyridoxal phosphate + H2O2  (cytosol)
   Genes: KR100_RS06520

3. Pyridoxamine-5'-phosphate:oxygen oxidoreductase (deaminating), EC 1.4.3.5
   H2O + O2 + Pyridoxamine phosphate -> NH3 + Pyridoxal phosphate + H2O2  (cytosol)
   Genes: KR100_RS06520

4. NAD-dependent threonine 4-phosphate dehydrogenase, EC 1.1.1.262
   NAD + 4-(Phosphonooxy)-threonine <-> NADH + H+ + 2-Amino-3-oxo-4-phosphonooxybutyrate  (cytosol)
   Genes: KR100_RS00965

5. O-Phospho-4-hydroxy-L-threonine phospho-lyase (adding water), EC 4.2.3.1
   H2O + 4-(Phosphonooxy)-threonine -> Phosphate + 4-Hydroxy-L-threonine  (cytosol)
   Genes: KR100_RS00800

6. Pyridoxal 5-phosphate synthase
   L-Glutamine + Glyceraldehyde3-phosphate + D-Ribulose5-phosphate -> 3 H2O + Phosphate + Pyridoxal phosphate + L-Glutamate + H+  (cytosol)

Genes: KR100_RS06770, KR100_RS06520, KR100_RS00965, KR100_RS00800

Subsystem: Vitamin B6 metabolism